One subsystem of Path2Models BMID000000142369, a genome-scale metabolic model of Mycobacterium bovis BCG str. Korea 1168P: 5 reactions and 5 genes.
The model assigns no subsystems; reactions are grouped by the KEGG pathway of their KEGG reaction, so a group may be only a fragment of its pathway. Arrows are two-way because the pipeline did not curate directions.

reaction | equation | compartment | EC | gene rule | PMID
ATP:(R)-glycerate 3-phosphotransferase | H(+) + 3-phospho-D-glycerate + ADP <-> D-glycerate + ATP | intracellular | 2.7.1.31 | K60_022870 | -
acyl-CoA:1-acyl-sn-glycerol-3-phosphate 2-O-acyltransferase | a 1,2-diacylglycerol-3-phosphate + CoA <-> 1-acyl-sn-glycerol 3-phosphate + acyl-CoA | intracellular | 2.3.1.51 | K60_022630 | -
acyl-CoA:sn-glycerol-3-phosphate 1-O-acyltransferase | CoA + 1-acyl-sn-glycerol 3-phosphate <-> acyl-CoA + sn-glycerol 3-phosphate(2-) | intracellular | 2.3.1.15 | K60_016500 or K60_025760 | -
ATP:glycerol 3-phosphotransferase | H(+) + sn-glycerol 3-phosphate(2-) + ADP <-> ATP + alditol | intracellular | 2.7.1.30 | K60_038340 | -
sn-glycerol-3-phosphate phosphohydrolase | H2O + sn-glycerol 3-phosphate(2-) <-> alditol + phosphate | intracellular | 3.1.3.21 | K60_038340 | -

Genes: K60_022870, K60_022630, K60_016500, K60_025760, K60_038340

Subsystem: Glycerolipid metabolism